S66_minglc_871_04-11-2021 (andreas-wagner-uzh/community-assembly-2022): Exchange and demand reactions
Organism: an organism or community that the file does not name
315 reactions.

Boundary reactions, extracellular space, leaves the system: g3ps; Glucuronate; kdo2-lipid iva; D-Lactate; progly; 3'-CMP; octanoate; Succinate; Pyruvate; Acetaldehyde; malttr; hacolipa; acolipa; glyc3p; ttdca; din; udpacgal; gtp; for; chol; 3amp; glcr; no; 3gmp; gal; idon-L; fald; 3ump; tyr-L; trp-L; D-Malate; acmum; tyrp; tre; adn; cit; csn; fuc-L; arab-L; pppn; ins; udpgal; g3pi; galctn-L; dca; tma; butso3; so2; ddca; cgly; LalaDgluMdapDala; manglyc; adocbl; malthx; ala-L; gly; gthrd; fecrm; xyl-D; fe3; maltpt; no3; so3; cys-D; melib; lipa_cold; skm; feenter; asn-L; cytd; xylu-L; fe3dhbzs; feoxam; udpg; oxam; ptrc; thm; dgmp; ac; peamn; duri; cpgn; 4hba; acac; cys-L; uacgam; gmp; glyc; 3hcinnm; gam6p; his-L; eca4colipa; h2o2; etoh; gua; ade; ump; 23cump; sulfac; rib-D; acgam; 12ppd-R; nac; xmp; 12ppd-S; cbl1; 3hpppn; colipa; 4-hydroxy-5-methyl-3(2H)-furanone; gam; cpgn-un; metsox-S-L; dump; ser-D; cu; 2,5-Diaminopentanoate; tmao; thrp; halipa; fruur; gln-L; glyb; no2; 23cgmp; pro-L; acnam; hdca; n2o; lys-L; akg; hxan; frulys; ile-L; uri; mso3; pacald; lipa; lac-L; man6p; 23dappa; 26dap-M; glyald; taur; 23ccmp; enlipa; pnto-R; dimp; fe3hox; dtmp; glyc2p.
Boundary reactions, extracellular space, leaves the system: gdp; psclys; 2ddglcn; dms; nmn; ppt; mnl; Sorbitol; 5dglcn; alltn; acser; 34dhpac; hxa; tym; tartr-L; inost; g3pg; 14glucan; alaala; but; cmp; ppa; enter; ser-L; f6p; galct-D; anhgm; xtsn; etha; aacald; asp-L; ura; dAMP; fe3dcit; 4abut; metsox-R-L; rmn; 15dap; xan; dopa; glyclt; 23camp; fru; ocdcea; ocdca; galur; pser-L; dcyt; thr-L; hdcea; malt; fe3hox-un; tcynt; gal1p; hom-L; met-D; indole; r5p; g1p; dha; thym; g3pc; sucr; ttdcea; dgsn; lyx-L; acgam1p; orot; galctn-D; cyan; met-L; ppal; cynt; thymd; dad-2; isetac; Fumarate; tsul; leu-L; ethso3; h2s; LalaDgluMdap; gal-bD; ascb-L; pheme; imp; val-L; gsn; ala-B; glu-L; arg-L; dmso; all-D; amp; minohp; urea; acmana; arbtn; arbtn; g3pe; h2; dcmp; fecrm-un; Glycerate; 5'-deoxyribose; acgal; feoxam-un; galt; maltttr; lcts; agm; ala-D; glcn; mmet; spmd; glcur1p; udpglcur; g6p; acgal1p; phe-L; man; mal-L; 4hoxpacd; 3-Hydroxypropanoate; C01013; 5-Methylthio-D-ribose; C03089; L-alanine-D-glutamate; L-alanine-L-glutamate; Arbutin; C06186; Aerobactin; Biotin; C00120; N,N'-diacetylchitobiose; C01674; Core oligosaccharide lipid A diphosphate; fe3hox-un; feoxam-un; L-Galactonate; C15930; Lipoate; C00725; Methanol; C00132; metsox_S__L_e; L-Methionine Sulfoxide; Pyridoxamine; C00534; Pyridoxal; C00250; Pyridoxine; C00314; Quinate; C00296; D-tartrate; C02107.
Boundary reactions, extracellular space, both ways: mg2; o2; cu2; so4; glc-D; pi; h2o; ca2; co2; mobd; Chloride; fe2; mn2; ni2; zn2; cobalt2; k; h; nh4; Chloride; C00698.
Boundary reactions, cytosol, leaves the system: amob; (2R,4S)-2-methyl-2,3,3,4-tetrahydroxytetrahydrofuran.